A KEGG organism pathway
Organism: Methylorubrum extorquens AM1 (Prokaryotes > Bacteria > Alphaproteobacteria > Methylorubrum)
Derived from the reference map by orthology, which does not show that the pathway is active here.

Reaction sequence 1
Step 1: Pyruvate => (S)-2-Acetolactate. (S)-2-Acetolactate + CO2 <=> 2 Pyruvate (R00226, EC 2.2.1.6). Catalysed by acetolactate synthase I/II/III large subunit: Mex_1p5051, ilvI (Mex_1p5321); acetolactate synthase I/III small subunit: ilvH (Mex_1p5323).
Step 2: (S)-2-Acetolactate <=> 3-Hydroxy-3-methyl-2-oxobutanoic acid (R05071, EC 1.1.1.86). Catalysed by ketol-acid reductoisomerase: ilvC (Mex_1p0175).
Step 3: 3-Hydroxy-3-methyl-2-oxobutanoic acid <=> (R)-2,3-Dihydroxy-3-methylbutanoate. (R)-2,3-Dihydroxy-3-methylbutanoate + NADP+ <=> 3-Hydroxy-3-methyl-2-oxobutanoic acid + NADPH + H+ (R04440, EC 1.1.1.86). Catalysed by ketol-acid reductoisomerase: ilvC.
* Alternative to steps 2-3: (S)-2-Acetolactate => (R)-2,3-Dihydroxy-3-methylbutanoate. (R)-2,3-Dihydroxy-3-methylbutanoate + NADP+ <=> (S)-2-Acetolactate + NADPH + H+ (R04439, EC 1.1.1.86). Catalysed by ketol-acid reductoisomerase: ilvC.
Step 4: (R)-2,3-Dihydroxy-3-methylbutanoate => 3-Methyl-2-oxobutanoic acid. (R)-2,3-Dihydroxy-3-methylbutanoate <=> 3-Methyl-2-oxobutanoic acid + H2O (R04441, EC 4.2.1.9). Catalysed by dihydroxy-acid dehydratase: Mex_1p1928, ilvD (Mex_1p2868).
Step 5: 3-Methyl-2-oxobutanoic acid => L-Valine. L-Valine + 2-Oxoglutarate <=> 3-Methyl-2-oxobutanoic acid + L-Glutamate (R01214, EC 2.6.1.42). Catalysed by branched-chain amino acid aminotransferase: Mex_1p2707, Mex_1p4282, Mex_1p5053.
Step 6: New starting compound: 2-Oxobutanoate => (S)-2-Aceto-2-hydroxybutanoate. Pyruvate + 2-Oxobutanoate <=> (S)-2-Aceto-2-hydroxybutanoate + CO2 (R08648, EC 2.2.1.6). Catalysed by acetolactate synthase I/II/III large subunit: Mex_1p5051, ilvI; acetolactate synthase I/III small subunit: ilvH.
Step 7: (S)-2-Aceto-2-hydroxybutanoate <=> (R)-3-Hydroxy-3-methyl-2-oxopentanoate (R05069, EC 1.1.1.86). Catalysed by ketol-acid reductoisomerase: ilvC.
Step 8: (R)-3-Hydroxy-3-methyl-2-oxopentanoate <=> (R)-2,3-Dihydroxy-3-methylpentanoate. (R)-2,3-Dihydroxy-3-methylpentanoate + NADP+ <=> (R)-3-Hydroxy-3-methyl-2-oxopentanoate + NADPH + H+ (R05068, EC 1.1.1.86). Catalysed by ketol-acid reductoisomerase: ilvC.
Step 9: (R)-2,3-Dihydroxy-3-methylpentanoate => (S)-3-Methyl-2-oxopentanoic acid. (R)-2,3-Dihydroxy-3-methylpentanoate <=> (S)-3-Methyl-2-oxopentanoic acid + H2O (R05070, EC 4.2.1.9). Catalysed by dihydroxy-acid dehydratase: Mex_1p1928, ilvD.
Step 10: (S)-3-Methyl-2-oxopentanoic acid => L-Isoleucine. L-Isoleucine + 2-Oxoglutarate <=> (S)-3-Methyl-2-oxopentanoic acid + L-Glutamate (R02199, EC 2.6.1.42). Catalysed by branched-chain amino acid aminotransferase: Mex_1p2707, Mex_1p4282, Mex_1p5053.

Reaction sequence 2
Step 1: 3-Methyl-2-oxobutanoic acid + Acetyl-CoA => alpha-Isopropylmalate. alpha-Isopropylmalate + CoA <=> Acetyl-CoA + 3-Methyl-2-oxobutanoic acid + H2O (R01213, EC 2.3.3.13). Catalysed by 2-isopropylmalate synthase: leuA (Mex_1p2867).
Step 2: alpha-Isopropylmalate <=> (2R,3S)-3-Isopropylmalate. alpha-Isopropylmalate <=> 2-Isopropylmaleate + H2O (R03968, EC 4.2.1.33). Catalysed by 3-isopropylmalate/(R)-2-methylmalate dehydratase large subunit: leuC (Mex_1p4800); 3-isopropylmalate/(R)-2-methylmalate dehydratase small subunit: leuD (Mex_1p0186). Then: (2R,3S)-3-Isopropylmalate <=> 2-Isopropylmaleate + H2O (R04001, EC 4.2.1.33). Catalysed by 3-isopropylmalate/(R)-2-methylmalate dehydratase large subunit: leuC; 3-isopropylmalate/(R)-2-methylmalate dehydratase small subunit: leuD.
Step 3: (2R,3S)-3-Isopropylmalate => 4-Methyl-2-oxopentanoate. (2R,3S)-3-Isopropylmalate + NAD+ <=> (2S)-2-Isopropyl-3-oxosuccinate + NADH + H+ (R04426, EC 1.1.1.85). Catalysed by 3-isopropylmalate dehydrogenase: leuB (Mex_1p2491). Then: 4-Methyl-2-oxopentanoate + CO2 <=> (2S)-2-Isopropyl-3-oxosuccinate (R01652). Non-enzymatic.

Reaction sequence 3 (genes listed for only part of it)
Step 1: Pyruvate => (R)-2-Methylmalate. Reaction R07399. No gene is listed for this step.
Step 2: (R)-2-Methylmalate => 2-Methylmaleate. (R)-2-Methylmalate <=> 2-Methylmaleate + H2O (R03896, EC 4.2.1.35). Catalysed by 3-isopropylmalate/(R)-2-methylmalate dehydratase large subunit: leuC; 3-isopropylmalate/(R)-2-methylmalate dehydratase small subunit: leuD.
Step 3: 2-Methylmaleate => D-erythro-3-Methylmalate. 2-Methylmaleate + H2O <=> D-erythro-3-Methylmalate (R03898, EC 4.2.1.35). Catalysed by 3-isopropylmalate/(R)-2-methylmalate dehydratase large subunit: leuC; 3-isopropylmalate/(R)-2-methylmalate dehydratase small subunit: leuD.
Step 4: D-erythro-3-Methylmalate => 2-Oxobutanoate. 2-Oxobutanoate + CO2 + NADH + H+ <=> D-erythro-3-Methylmalate + NAD+ (R00994, EC 1.1.1.85). Catalysed by 3-isopropylmalate dehydrogenase: leuB.

Further reactions
* L-Threonine => 2-Oxobutanoate. L-Threonine <=> 2-Oxobutanoate + Ammonia (R00996, EC 4.3.1.19). Catalysed by threonine dehydratase: ilvA (Mex_1p3241).
* L-Leucine <=> 4-Methyl-2-oxopentanoate. L-Leucine + 2-Oxoglutarate <=> 4-Methyl-2-oxopentanoate + L-Glutamate (R01090, EC 2.6.1.42). Catalysed by branched-chain amino acid aminotransferase: Mex_1p2707, Mex_1p4282, Mex_1p5053.

Name of this pathway: Valine, leucine and isoleucine biosynthesis - Methylorubrum extorquens AM1
KEGG pathway mea00290
Class: Metabolism > Amino acid metabolism

Modules complete in this genome
* Valine/isoleucine biosynthesis, pyruvate => valine / 2-oxobutanoate => isoleucine (M00019)
* Isoleucine biosynthesis, threonine => 2-oxobutanoate => isoleucine (M00570)
* Leucine biosynthesis, 2-oxoisovalerate => 2-oxoisocaproate (M00432)
